One subsystem of blankName (saracardoso/Metabolic_Models), a genome-scale metabolic model of Homo sapiens: 4034 reactions and 586 genes (part 13 of 21).

2323. MAR00359
   ATP [cytosol] + H2O [cytosol] + omega-3-arachidonic acid [cytosol] => ADP [cytosol] + H+ [cytosol] + omega-3-arachidonic acid [extracellular] + Pi [cytosol]
   Genes: ABCA1 Closed in the default model.

2324. MAR00356
   omega-3-arachidonic acid [extracellular] => omega-3-arachidonic acid [cytosol]
   Genes: SLC27A6 or FABP3 or SLC27A1 or CD36 or SLC27A3 or FABP2 or FABP1 or FABP7 or FABP5 or SLC27A4 or FABP6 or FABP4 or FABP12 or FABP9

2325. MAR09788
   palmitate [lysosome] => palmitate [cytosol]

2326. MAR09789
   palmitolate [lysosome] => palmitolate [cytosol] Closed in the default model.

2327. MAR09790
   pentadecylic acid [lysosome] => pentadecylic acid [cytosol]

2328. MAR00215
   ATP [cytosol] + H2O [cytosol] + pentadecylic acid [cytosol] => ADP [cytosol] + H+ [cytosol] + pentadecylic acid [extracellular] + Pi [cytosol]
   Genes: ABCA1 Closed in the default model.

2329. MAR00212
   pentadecylic acid [extracellular] => pentadecylic acid [cytosol]
   Genes: SLC27A6 or FABP3 or SLC27A1 or CD36 or SLC27A3 or FABP2 or FABP1 or FABP7 or FABP5 or SLC27A4 or FABP6 or FABP4 or FABP12 or FABP9

2330. MAR09791
   physeteric acid [lysosome] => physeteric acid [cytosol]

2331. MAR00211
   ATP [cytosol] + H2O [cytosol] + physeteric acid [cytosol] => ADP [cytosol] + H+ [cytosol] + physeteric acid [extracellular] + Pi [cytosol]
   Genes: ABCA1

2332. MAR00208
   physeteric acid [extracellular] => physeteric acid [cytosol]
   Genes: SLC27A6 or FABP3 or SLC27A1 or CD36 or SLC27A3 or FABP2 or FABP1 or FABP7 or FABP5 or SLC27A4 or FABP6 or FABP4 or FABP12 or FABP9 Closed in the default model.

2333. MAR09792
   stearate [lysosome] => stearate [cytosol]

2334. MAR00253
   ATP [cytosol] + H2O [cytosol] + stearate [cytosol] => ADP [cytosol] + H+ [cytosol] + Pi [cytosol] + stearate [extracellular]
   Genes: ABCA1
   Evidence: PMID 16858612

2335. MAR00248
   stearate [extracellular] => stearate [cytosol]
   Genes: SLC27A6 or FABP3 or SLC27A1 or CD36 or SLC27A3 or FABP2 or FABP1 or FABP7 or FABP5 or SLC27A4 or FABP6 or FABP4 or FABP12 or FABP9
   Evidence: PMID 12883891, 12856180, 11023036, 1554704, 18021224, 4553030, 793184, 8725559, 8781017, 12739169 Closed in the default model.

2336. MAR08941, EC 6.2.1.-
   Na+ [extracellular] + stearate [extracellular] => Na+ [cytosol] + stearate [cytosol]
   Genes: SLC27A6 or SLC27A1 or SLC27A3 or SLC27A4 Closed in the default model.

2337. Uptake of Octadecanoate (N-C18:0)
   ATP [cytosol] + CoA [cytosol] + stearate [extracellular] => AMP [cytosol] + PPi [cytosol] + stearoyl-CoA [cytosol]
   Evidence: PMID 10518211, 20086080, 12856180, 26635907 Closed in the default model.

2338. Fatty Acid Intracellular Transport, EC 2.4.99.7
   stearoyl-CoA [cytosol] => stearoyl-CoA [peroxisome] Closed in the default model.

2339. Transport of Stearoyl Coenzyme A from Cytosol to Peroxisomes
   ATP [cytosol] + H2O [cytosol] + stearoyl-CoA [cytosol] => ADP [cytosol] + H+ [cytosol] + Pi [cytosol] + stearoyl-CoA [peroxisome]
   Genes: ABCD1 Closed in the default model.

2340. MAR09793
   stearidonic acid [lysosome] => stearidonic acid [cytosol]
   Genes: SLC27A5

2341. MAR00355
   ATP [cytosol] + H2O [cytosol] + stearidonic acid [cytosol] => ADP [cytosol] + H+ [cytosol] + Pi [cytosol] + stearidonic acid [extracellular]
   Genes: ABCA1 Closed in the default model.

2342. MAR00352
   stearidonic acid [extracellular] => stearidonic acid [cytosol]
   Genes: SLC27A6 or FABP3 or SLC27A1 or CD36 or SLC27A3 or FABP2 or FABP1 or FABP7 or FABP5 or SLC27A4 or FABP6 or FABP4 or FABP12 or FABP9

2343. MAR09794
   tricosanoic acid [lysosome] => tricosanoic acid [cytosol]

2344. MAR00329
   ATP [cytosol] + H2O [cytosol] + tricosanoic acid [cytosol] => ADP [cytosol] + H+ [cytosol] + Pi [cytosol] + tricosanoic acid [extracellular]
   Genes: ABCA1

2345. MAR00326
   tricosanoic acid [extracellular] => tricosanoic acid [cytosol]
   Genes: SLC27A6 or FABP3 or SLC27A1 or CD36 or SLC27A3 or FABP2 or FABP1 or FABP7 or FABP5 or SLC27A4 or FABP6 or FABP4 or FABP12 or FABP9 Closed in the default model.

2346. MAR09795
   tridecylic acid [lysosome] => tridecylic acid [cytosol]

2347. MAR00194
   ATP [cytosol] + H2O [cytosol] + tridecylic acid [cytosol] => ADP [cytosol] + H+ [cytosol] + Pi [cytosol] + tridecylic acid [extracellular]
   Genes: ABCA1 Closed in the default model.

2348. MAR00191
   tridecylic acid [extracellular] => tridecylic acid [cytosol]
   Genes: SLC27A6 or FABP3 or SLC27A1 or CD36 or SLC27A3 or FABP2 or FABP1 or FABP7 or FABP5 or SLC27A4 or FABP6 or FABP4 or FABP12 or FABP9

2349. MAR09796
   ximenic acid [lysosome] => ximenic acid [cytosol]

2350. MAR00347
   ATP [cytosol] + H2O [cytosol] + ximenic acid [cytosol] => ADP [cytosol] + H+ [cytosol] + Pi [cytosol] + ximenic acid [extracellular]
   Genes: ABCA1 Closed in the default model.

2351. MAR00344
   ximenic acid [extracellular] => ximenic acid [cytosol]
   Genes: SLC27A6 or FABP3 or SLC27A1 or CD36 or SLC27A3 or FABP2 or FABP1 or FABP7 or FABP5 or SLC27A4 or FABP6 or FABP4 or FABP12 or FABP9

2352. MAR00731
   ceramide pool [cytosol] => ceramide pool [Golgi apparatus]
   Genes: CERT1

2353. MAR00732
   CoA [cytosol] => CoA [Golgi apparatus] Closed in the default model.

2354. MAR00918
   UDP-galactose [cytosol] + UMP [Golgi apparatus] <=> UDP-galactose [Golgi apparatus] + UMP [cytosol]
   Genes: SLC35A3 or SLC35D2 or SLC35B4 or SLC35D2-HSD17B3

2355. MAR07715
   UMP [cytosol] <=> UMP [lysosome]

2356. MAR07204
   UDP-glucuronate [cytosol] + UMP [Golgi apparatus] <=> UDP-glucuronate [Golgi apparatus] + UMP [cytosol]

2357. MAR07433
   UDP-N-acetyl-D-galactosamine [cytosol] + UMP [Golgi apparatus] <=> UDP-N-acetyl-D-galactosamine [Golgi apparatus] + UMP [cytosol]
   Genes: SLC35A2

2358. MAR07434
   UDP-N-acetylglucosamine [cytosol] + UMP [Golgi apparatus] <=> UDP-N-acetylglucosamine [Golgi apparatus] + UMP [cytosol]
   Genes: SLC35D2 or SLC35D2-HSD17B3

2359. MAR04879
   UDP-glucose [cytosol] + UMP [endoplasmic reticulum] <=> UDP-glucose [endoplasmic reticulum] + UMP [cytosol]
   Evidence: PMID 9759482

2360. MAR04880
   UDP-glucuronate [cytosol] + UMP [endoplasmic reticulum] <=> UDP-glucuronate [endoplasmic reticulum] + UMP [cytosol]
   Genes: SLC35D1
   Evidence: PMID 9759482

2361. MAR08859
   UMP [cytosol] => UMP [endoplasmic reticulum] Closed in the default model.

2362. MAR04881
   UDP-N-acetylglucosamine [cytosol] + UMP [endoplasmic reticulum] => UDP-N-acetylglucosamine [endoplasmic reticulum] + UMP [cytosol]
   Genes: SLC35D2 or SLC35D2-HSD17B3
   Evidence: PMID 12759756, 17466261, 9759482

2363. MAR06385
   UDP-galactose [cytosol] + UMP [endoplasmic reticulum] => UDP-galactose [endoplasmic reticulum] + UMP [cytosol]
   Genes: SLC35A2
   Evidence: PMID 12759756

2364. MAR04892
   H2O [cytosol] <=> H2O [Golgi apparatus]

2365. MAR04955
   disialyl-T antigen [Golgi apparatus] => disialyl-T antigen [cytosol] Closed in the default model.

2366. MAR07173
   disialyl-T antigen [cytosol] => disialyl-T antigen [extracellular] Closed in the default model.

2367. MAR07201
   Xyl-L-Ser-[protein] [endoplasmic reticulum] => Xyl-L-Ser-[protein] [Golgi apparatus]

2368. MAR07431
   [protein]-L-serine [cytosol] => [protein]-L-serine [Golgi apparatus] Closed in the default model.

2369. MAR07437
   sialyl-Tn antigen [Golgi apparatus] => sialyl-Tn antigen [cytosol] Closed in the default model.

2370. MAR07184
   sialyl-Tn antigen [cytosol] => sialyl-Tn antigen [extracellular] Closed in the default model.

2371. MAR07693
   CMP [Golgi apparatus] + CMP-N-acetylneuraminate [cytosol] <=> CMP [cytosol] + CMP-N-acetylneuraminate [Golgi apparatus]
   Genes: SLC35A1

2372. MAR07740
   PAPS [cytosol] <=> PAPS [Golgi apparatus]
   Genes: SLC35B2

2373. MAR07743
   GDP [cytosol] + H+ [cytosol] <=> GDP [Golgi apparatus] + H+ [Golgi apparatus]
   Genes: KPNA6 or XPO7 or XPO6

2374. MAR07793
   H+ [cytosol] => H+ [Golgi apparatus] Closed in the default model.

2375. MAR08084
   cGMP [cytosol] => cGMP [Golgi apparatus] Closed in the default model.

2376. MAR08086
   cAMP [cytosol] => cAMP [Golgi apparatus] Closed in the default model.

2377. MAR08153
   gal-glcnac-gal-globoside [cytosol] => gal-glcnac-gal-globoside [Golgi apparatus] Closed in the default model.

2378. MAR08157
   sialyl(1,3)-sialyl(2,6)-galactosylgloboside [cytosol] <=> sialyl(1,3)-sialyl(2,6)-galactosylgloboside [Golgi apparatus]

2379. MAR08160
   sialyl(2,3)-sialyl(2,6)-galactosylgloboside [cytosol] <=> sialyl(2,3)-sialyl(2,6)-galactosylgloboside [Golgi apparatus]

2380. MAR08163
   disialylgalactosylgloboside [cytosol] <=> disialylgalactosylgloboside [Golgi apparatus]

2381. MAR08195
   beta-GalNAc-globoside [cytosol] => beta-GalNAc-globoside [Golgi apparatus] Closed in the default model.

2382. MAR08199
   alpha-GalNAc-globoside [cytosol] <=> alpha-GalNAc-globoside [Golgi apparatus]

2383. MAR08205
   D-galactosyl-N-acylsphingosine [cytosol] <=> D-galactosyl-N-acylsphingosine [Golgi apparatus]

2384. MAR08207
   sulfatide galactocerebroside [cytosol] <=> sulfatide galactocerebroside [Golgi apparatus]

2385. MAR08213
   digalactosylceramidesulfate [cytosol] => digalactosylceramidesulfate [Golgi apparatus] Closed in the default model.

2386. MAR08215
   digalactosylceramide [cytosol] => digalactosylceramide [Golgi apparatus] Closed in the default model.

2387. MAR08222
   fucosyl-galactosylgloboside [cytosol] => fucosyl-galactosylgloboside [Golgi apparatus] Closed in the default model.

2388. MAR08230
   9-O-acetylated-GD3 [cytosol] => 9-O-acetylated-GD3 [Golgi apparatus] Closed in the default model.

2389. MAR08232
   9-O-acetylated-GT3 [cytosol] => 9-O-acetylated-GT3 [Golgi apparatus] Closed in the default model.

2390. MAR08241
   SM pool [cytosol] <=> SM pool [Golgi apparatus]

2391. Vesicle Transport of Sphingomyelin from Golgi to Extracellular
   SM pool [Golgi apparatus] => SM pool [extracellular] Closed in the default model.

2392. Endocytosis of Sphingomyelin
   ATP [lysosome] + H2O [lysosome] + SM pool [extracellular] => ADP [lysosome] + H+ [lysosome] + Pi [lysosome] + SM pool [lysosome] Closed in the default model.

2393. MAR08252
   galgalgalthcrm heparan sulfate [cytosol] => galgalgalthcrm heparan sulfate [Golgi apparatus] Closed in the default model.

2394. MAR08265
   fucacgalfucgalacglcgalgluside heparan sulfate [cytosol] => fucacgalfucgalacglcgalgluside heparan sulfate [Golgi apparatus] Closed in the default model.

2395. MAR08269
   fucgalfucgalacglcgalgluside heparan sulfate [cytosol] => fucgalfucgalacglcgalgluside heparan sulfate [Golgi apparatus] Closed in the default model.

2396. MAR08272
   glycolipid [cytosol] => glycolipid [Golgi apparatus] Closed in the default model.

2397. MAR08282
   galfuc12gal14acglcgalgluside heparan sulfate [cytosol] => galfuc12gal14acglcgalgluside heparan sulfate [Golgi apparatus] Closed in the default model.

2398. MAR08289
   type III A glycolipid [cytosol] => type III A glycolipid [Golgi apparatus] Closed in the default model.

2399. MAR08296
   type IIIAb [cytosol] => type IIIAb [Golgi apparatus] Closed in the default model.

2400. MAR08299
   galfucgalacglcgal14acglcgalgluside heparan sulfate [cytosol] => galfucgalacglcgal14acglcgalgluside heparan sulfate [Golgi apparatus] Closed in the default model.

2401. Blood Group Intracellular Transport, EC 3.2.1.23
   galfucgalacglcgal14acglcgalgluside heparan sulfate [Golgi apparatus] => G00083 [cytosol] Closed in the default model.

2402. MAR09646
   G00083 [cytosol] => G00083 [extracellular] Closed in the default model.

2403. MAR08303
   galgalfucfucgalacglcgalacglcgal14acglcgalgluside heparan sulfate [cytosol] => galgalfucfucgalacglcgalacglcgal14acglcgalgluside heparan sulfate [Golgi apparatus] Closed in the default model.

2404. MAR08310
   fucfucfucgalacglc13galacglcgal14acglcgalgluside heparan sulfate [cytosol] <=> fucfucfucgalacglc13galacglcgal14acglcgalgluside heparan sulfate [Golgi apparatus]

2405. MAR08312
   fucfuc132galacglcgal14acglcgalgluside heparan sulfate [cytosol] => fucfuc132galacglcgal14acglcgalgluside heparan sulfate [Golgi apparatus] Closed in the default model.

2406. MAR08314
   fucfucfucgalacglcgal14acglcgalgluside heparan sulfate [cytosol] => fucfucfucgalacglcgal14acglcgalgluside heparan sulfate [Golgi apparatus] Closed in the default model.

2407. MAR08320
   IV3Neu5Ac,III4Fuc-Lc4Cer [cytosol] <=> IV3Neu5Ac,III4Fuc-Lc4Cer [Golgi apparatus]

2408. MAR08323
   lacto-N-fucopentaosyl-III-ceramide [cytosol] => lacto-N-fucopentaosyl-III-ceramide [Golgi apparatus] Closed in the default model.

2409. MAR08328
   3,8-LD1 [cytosol] => 3,8-LD1 [Golgi apparatus] Closed in the default model.

2410. MAR08335
   III3Fuc-nLc6Cer [cytosol] => III3Fuc-nLc6Cer [Golgi apparatus] Closed in the default model.

2411. MAR08338
   VI3NeuAc-nLc6Cer [cytosol] => VI3NeuAc-nLc6Cer [Golgi apparatus] Closed in the default model.

2412. MAR08793
   PAP [Golgi apparatus] => PAP [cytosol]

2413. MAR08834
   Pi [Golgi apparatus] => Pi [cytosol]

2414. MAR08874
   IV3NeuAc,III3Fuc-nLc4Cer [cytosol] => IV3NeuAc,III3Fuc-nLc4Cer [Golgi apparatus] Closed in the default model.

2415. MAR08880
   GD1beta [cytosol] <=> GD1beta [Golgi apparatus]

2416. MAR08882
   GD1c [cytosol] <=> GD1c [Golgi apparatus]

2417. MAR08895
   GP1calpha [cytosol] <=> GP1calpha [Golgi apparatus]

2418. MAR08897
   GP1c [cytosol] => GP1c [Golgi apparatus] Closed in the default model.

2419. MAR08900
   GQ1balpha [cytosol] <=> GQ1balpha [Golgi apparatus]

2420. MAR08902
   GQ1b [cytosol] <=> GQ1b [Golgi apparatus]

2421. MAR08904
   GT1a [cytosol] => GT1a [Golgi apparatus] Closed in the default model.

2422. MAR08920
   mannose [Golgi apparatus] => mannose [cytosol]

2423. MAR09665
   AMP [Golgi apparatus] => AMP [cytosol] Closed in the default model.

2424. MAR09666
   phosphatidate-LD-PC pool [Golgi apparatus] => phosphatidate-LD-PC pool [cytosol] Closed in the default model.

2425. phosphatidate-LD-PC pool transport(Cytosol to Mitochondria)
   phosphatidate-LD-PC pool [cytosol] => phosphatidate-LD-PC pool [mitochondria] Closed in the default model.

2426. MAR09667
   n5m2masn [Golgi apparatus] <=> n5m2masn [cytosol]

2427. MAR09648
   n5m2masn [cytosol] <=> n5m2masn [extracellular]

2428. MAR09668
   glcnac-alpha-1,4-core 2 [Golgi apparatus] => glcnac-alpha-1,4-core 2 [cytosol] Closed in the default model.

2429. MAR09655
   glcnac-alpha-1,4-core 2 [cytosol] => glcnac-alpha-1,4-core 2 [extracellular] Closed in the default model.

2430. MAR09669
   core 5 [Golgi apparatus] => core 5 [cytosol] Closed in the default model.

2431. MAR09660
   core 5 [cytosol] => core 5 [extracellular] Closed in the default model.

2432. MAR09670
   core 7 [Golgi apparatus] => core 7 [cytosol] Closed in the default model.

2433. MAR09661
   core 7 [cytosol] => core 7 [extracellular] Closed in the default model.

2434. MAR09671
   core 8 [Golgi apparatus] => core 8 [cytosol] Closed in the default model.

2435. MAR09662
   core 8 [cytosol] => core 8 [extracellular] Closed in the default model.

2436. MAR07182
   G00032 [Golgi apparatus] => G00032 [extracellular]

2437. MAR07330
   G00022 [Golgi apparatus] => G00022 [extracellular]

2438. MAR07307
   (alpha-D-mannosyl)8-beta-D-mannosyl-diacetylchitobiosyl-L-asparagine (protein) [endoplasmic reticulum] => (alpha-D-mannosyl)8-beta-D-mannosyl-diacetylchitobiosyl-L-asparagine (protein) [Golgi apparatus]

2439. MAR01809
   5beta-cholestan-3alpha,7alpha,12alpha-triol [cytosol] <=> 5beta-cholestan-3alpha,7alpha,12alpha-triol [endoplasmic reticulum]

2440. MAR00730
   ceramide pool [cytosol] <=> ceramide pool [endoplasmic reticulum]
   Genes: VAPA or CERT1 or VAPB or CSNK1G2 or PPM1L or PRKD1
   Evidence: PMID 10856719

2441. MAR00768
   glucosylceramide pool [cytosol] => glucosylceramide pool [endoplasmic reticulum]
   Genes: CERT1
   Evidence: PMID 10856719

2442. MAR00771
   SM pool [cytosol] => SM pool [endoplasmic reticulum] Closed in the default model.

2443. MAR00966
   5(S)-HETE [cytosol] => 5(S)-HETE [endoplasmic reticulum] Closed in the default model.

2444. MAR01143
   5-oxo-6-trans-LTB4 [cytosol] <=> 5-oxo-6-trans-LTB4 [endoplasmic reticulum]

2445. MAR01189
   5-oxo-(6E)-12-epi-LTB4 [cytosol] <=> 5-oxo-(6E)-12-epi-LTB4 [endoplasmic reticulum]

2446. MAR01240
   10,11-dihydro-20-trihydroxy-LTB4 [endoplasmic reticulum] => 10,11-dihydro-20-trihydroxy-LTB4 [cytosol]

2447. MAR01252
   20-CoA-20-oxo-LTB4 [cytosol] => 20-CoA-20-oxo-LTB4 [endoplasmic reticulum] Closed in the default model.

2448. MAR01269
   10,11-dihydro-LTB4-CoA [cytosol] => 10,11-dihydro-LTB4-CoA [endoplasmic reticulum]

2449. MAR01392, EC 1.14.99.1
   2 H+ [cytosol] + prostaglandin G1 [cytosol] => H2O [endoplasmic reticulum] + prostaglandin H1 [cytosol]
   Genes: PTGS2 or PTGS1 Closed in the default model.

2450. MAR01937
   pregnenolone [cytosol] <=> pregnenolone [endoplasmic reticulum]

2451. MAR01998
   cortisol [cytosol] => cortisol [endoplasmic reticulum] Closed in the default model.

2452. MAR02039
   estrone [cytosol] => estrone [endoplasmic reticulum] Closed in the default model.

2453. MAR02066
   estrone-2,3-quinone [cytosol] <=> estrone-2,3-quinone [endoplasmic reticulum]

2454. MAR02081
   estrone-3,4-quinone [cytosol] <=> estrone-3,4-quinone [endoplasmic reticulum]

2455. MAR02092
   17beta-estradiol-3,4-quinone [cytosol] <=> 17beta-estradiol-3,4-quinone [endoplasmic reticulum]

2456. MAR02103
   17beta-estradiol-2,3-quinone [cytosol] <=> 17beta-estradiol-2,3-quinone [endoplasmic reticulum]

2457. MAR02554
   leukotriene B5 [cytosol] <=> leukotriene B5 [endoplasmic reticulum]

2458. MAR03953
   6-phospho-D-gluconate [cytosol] => 6-phospho-D-gluconate [endoplasmic reticulum] Closed in the default model.

2459. MAR04846
   AMP [cytosol] + ATP [endoplasmic reticulum] <=> AMP [endoplasmic reticulum] + ATP [cytosol]
   Evidence: PMID 14598172, 18406340, 9759482

2460. MAR04856
   glucose-6-phosphate [cytosol] => glucose-6-phosphate [endoplasmic reticulum]
   Genes: GPI or SLC37A4
   Evidence: PMID 11879177, 12062448 Closed in the default model.

2461. MAR04876
   ribose-5-phosphate [cytosol] <=> ribose-5-phosphate [endoplasmic reticulum]

2462. MAR04877
   ribulose-5-phosphate [cytosol] <=> ribulose-5-phosphate [endoplasmic reticulum]
   Evidence: PMID 16756494

2463. MAR04878
   UDP-glucose [cytosol] => UDP-glucose [endoplasmic reticulum]
   Evidence: PMID 7050120 Closed in the default model.

2464. MAR04883
   H2O [cytosol] => H2O [endoplasmic reticulum]
   Evidence: PMID 3888072, 4684694 Closed in the default model.

2465. MAR04894
   O2 [cytosol] <=> O2 [endoplasmic reticulum]

2466. MAR04906
   ADP [endoplasmic reticulum] + ATP [cytosol] => ADP [cytosol] + ATP [endoplasmic reticulum]
   Genes: NME1-NME2 or NME3 or NME4 or NME5 or NME7 or AK9 or NME6 or NME1 or NME2
   Evidence: PMID 1459, 18406340, 8132483, 14598172

2467. MAR04913
   CoA [cytosol] <=> CoA [endoplasmic reticulum]
   Evidence: PMID 14598172

2468. MAR04917
   CO2 [cytosol] <=> CO2 [endoplasmic reticulum]
   Evidence: PMID 3888072, 911815

2469. MAR04941
   CMP [cytosol] <=> CMP [endoplasmic reticulum]
   Evidence: PMID 7325681

2470. MAR05012
   N-acetyl-D-mannosamine [endoplasmic reticulum] => N-acetyl-D-mannosamine [extracellular] Closed in the default model.

2471. MAR05205
   apoA1 [cytosol] => apoA1 [endoplasmic reticulum]
   Evidence: PMID 12006608 Closed in the default model.

2472. MAR05245
   VLDL [endoplasmic reticulum] => VLDL [extracellular] Closed in the default model.

2473. MAR00006, EC 3.1.1.34, 3.1.1.23
   VLDL => 10385 TAG-VLDL pool + VLDL remnant  (extracellular)
   Genes: MGLL or ABHD12 or SDC1 or HSPG2 or ABHD6 or LPL or GPIHBP1 Closed in the default model.

2474. MAR00007, EC 3.1.1.34
   H2O + TAG-VLDL pool => 1,2-diacylglycerol-VLDL pool + fatty acid-VLDL pool  (extracellular)
   Genes: LPL Closed in the default model.

2475. MAR00008, EC 3.1.1.34
   1,2-diacylglycerol-VLDL pool + H2O => 1-acylglycerol-VLDL pool + fatty acid-VLDL pool  (extracellular)
   Genes: LPL Closed in the default model.

2476. MAR00009
   1-acylglycerol-VLDL pool [extracellular] => 1-acylglycerol-VLDL pool [cytosol] Closed in the default model.

2477. Triacylglycerol Transport, EC 3.1.6.2
   TAG-VLDL pool [extracellular] => TAG-VLDL pool [cytosol] Closed in the default model.

2478. Export of Triglyceride
   TAG-VLDL pool [cytosol] => TAG-VLDL pool [extracellular] Closed in the default model.

2479. TAG-VLDL pool transport (Cytosol to Endoplasmic reticulum)
   TAG-VLDL pool [cytosol] => TAG-VLDL pool [endoplasmic reticulum] Closed in the default model.

2480. MAR05241
   VLDL remnant [extracellular] => VLDL remnant [lysosome]
   Genes: LDLR

2481. MAR05342
   H+ [cytosol] + Pi [cytosol] <=> H+ [endoplasmic reticulum] + Pi [endoplasmic reticulum]
   Genes: SLC17A7 or SLC17A3
   Evidence: PMID 8691743

2482. MAR05347
   PPi [cytosol] <=> PPi [endoplasmic reticulum]
   Evidence: PMID 3031070, 6253473

2483. MAR05354
   CDP-choline [cytosol] => CDP-choline [endoplasmic reticulum] Closed in the default model.

2484. MAR06386
   glucose-6-phosphate [cytosol] + Pi [endoplasmic reticulum] => glucose-6-phosphate [endoplasmic reticulum] + Pi [cytosol]
   Genes: SLC37A4
   Evidence: PMID 12811562

2485. MAR06387
   Na+ [cytosol] + Pi [cytosol] => Na+ [endoplasmic reticulum] + Pi [endoplasmic reticulum]
   Evidence: PMID 17466261 Closed in the default model.

2486. MAR06388
   Pi [endoplasmic reticulum] + PPi [cytosol] => Pi [cytosol] + PPi [endoplasmic reticulum]
   Evidence: PMID 8691743 Closed in the default model.

2487. MAR06425
   alpha-tocotrienol [cytosol] => alpha-tocotrienol [endoplasmic reticulum] Closed in the default model.

2488. MAR06430
   13-carboxy-alpha-tocotrienol [endoplasmic reticulum] => 13-carboxy-alpha-tocotrienol [cytosol] Closed in the default model.

2489. MAR06431
   13-carboxy-alpha-tocotrienol [cytosol] => 13-carboxy-alpha-tocotrienol [mitochondria]

2490. MAR06445
   13-carboxy-gamma-tocotrienol [endoplasmic reticulum] => 13-carboxy-gamma-tocotrienol [cytosol] Closed in the default model.

2491. MAR06446
   13-carboxy-gamma-tocotrienol [cytosol] => 13-carboxy-gamma-tocotrienol [mitochondria]

2492. MAR06463
   gamma-tocopherol [cytosol] => gamma-tocopherol [endoplasmic reticulum] Closed in the default model.

2493. MAR06468
   13-carboxy-gamma-tocopherol [cytosol] => 13-carboxy-gamma-tocopherol [endoplasmic reticulum] Closed in the default model.

2494. MAR06475
   alpha-tocopherol [cytosol] => alpha-tocopherol [endoplasmic reticulum] Closed in the default model.

2495. MAR06480
   13-carboxy-alpha-tocopherol [endoplasmic reticulum] => 13-carboxy-alpha-tocopherol [cytosol] Closed in the default model.

2496. MAR06481
   13-carboxy-alpha-tocopherol [cytosol] => 13-carboxy-alpha-tocopherol [mitochondria]

2497. MAR07257
   dolichyl-phosphate [endoplasmic reticulum] => dolichyl-phosphate [cytosol]

2498. MAR07262
   dolichol [cytosol] => dolichol [endoplasmic reticulum] Closed in the default model.

2499. MAR07272
   dolichyl-phosphate-D-mannose [cytosol] => dolichyl-phosphate-D-mannose [endoplasmic reticulum]

2500. MAR07273
   G00006 [cytosol] => G00006 [endoplasmic reticulum]

2501. MAR07766
   SAM [cytosol] => SAM [endoplasmic reticulum] Closed in the default model.

2502. MAR07768
   SAH [cytosol] => SAH [endoplasmic reticulum] Closed in the default model.

2503. MAR07772
   NAD+ [endoplasmic reticulum] => NAD+ [cytosol] Closed in the default model.

2504. MAR07776
   NADH [cytosol] => NADH [endoplasmic reticulum] Closed in the default model.

2505. MAR07778
   NADP+ [endoplasmic reticulum] => NADP+ [cytosol] Closed in the default model.

2506. MAR07780
   NADPH [cytosol] => NADPH [endoplasmic reticulum] Closed in the default model.

2507. MAR07789
   FADH2 [cytosol] => FADH2 [endoplasmic reticulum]

2508. MAR07791
   FAD [endoplasmic reticulum] => FAD [cytosol]

2509. MAR07929
   11-deoxycortisol [cytosol] <=> 11-deoxycortisol [endoplasmic reticulum]

2510. MAR07933
   11-deoxycorticosterone [cytosol] => 11-deoxycorticosterone [endoplasmic reticulum] Closed in the default model.

2511. MAR07947
   pregnenolone sulfate [cytosol] <=> pregnenolone sulfate [endoplasmic reticulum]

2512. MAR07953
   dehydroepiandrosterone [cytosol] => dehydroepiandrosterone [endoplasmic reticulum] Closed in the default model.

2513. MAR07956
   testosterone [cytosol] => testosterone [endoplasmic reticulum] Closed in the default model.

2514. MAR07960
   6beta-hydroxytestosterone [cytosol] => 6beta-hydroxytestosterone [endoplasmic reticulum] Closed in the default model.

2515. MAR07963
   estrone-glucuronide [cytosol] <=> estrone-glucuronide [endoplasmic reticulum]

2516. MAR07966
   androsterone-glucuronide [cytosol] <=> androsterone-glucuronide [endoplasmic reticulum]

2517. MAR07969
   estradiol-17beta [cytosol] => estradiol-17beta [endoplasmic reticulum] Closed in the default model.

2518. MAR07981
   etiocholan-3alpha-ol-17-one 3-glucuronide [cytosol] <=> etiocholan-3alpha-ol-17-one 3-glucuronide [endoplasmic reticulum]

2519. MAR07983
   estriol [cytosol] <=> estriol [endoplasmic reticulum]

2520. MAR07985
   16-glucuronide-estriol [cytosol] => 16-glucuronide-estriol [endoplasmic reticulum] Closed in the default model.

2521. MAR07988
   5-alpha-dihydrotestosterone [cytosol] => 5-alpha-dihydrotestosterone [endoplasmic reticulum] Closed in the default model.

2522. MAR07989
   5alpha-dihydrotestosterone-glucuronide [cytosol] => 5alpha-dihydrotestosterone-glucuronide [endoplasmic reticulum] Closed in the default model.

2523. MAR08030
   N6,N6,N6-trimethyl-L-lysine [endoplasmic reticulum] => N6,N6,N6-trimethyl-L-lysine [cytosol]

2524. Transport of N6, N6, N6-Trimethyl-L-Lysine, Diffusion
   N6,N6,N6-trimethyl-L-lysine [cytosol] <=> N6,N6,N6-trimethyl-L-lysine [extracellular]

2525. MAR08058
   ebastine [cytosol] => ebastine [endoplasmic reticulum] Closed in the default model.

2526. MAR08060
   hydroxylated-ebastine [cytosol] => hydroxylated-ebastine [endoplasmic reticulum] Closed in the default model.

2527. MAR08234
   sphingosine-1-phosphate [cytosol] <=> sphingosine-1-phosphate [endoplasmic reticulum]

2528. MAR08236
   sphingosine [cytosol] <=> sphingosine [endoplasmic reticulum]

2529. MAR08239
   sphinganine-1-phosphate [cytosol] <=> sphinganine-1-phosphate [endoplasmic reticulum]

2530. MAR08347
   L-gulono-1,4-lactone [cytosol] => L-gulono-1,4-lactone [endoplasmic reticulum] Closed in the default model.

2531. MAR08350
   D-glucurono-6,3-lactone [cytosol] => D-glucurono-6,3-lactone [endoplasmic reticulum] Closed in the default model.

2532. MAR08351
   L-gulonate [endoplasmic reticulum] => L-gulonate [cytosol]

2533. MAR08358
   acetaldehyde [cytosol] <=> acetaldehyde [endoplasmic reticulum]

2534. MAR08382
   glucosaminyl-acylphosphatidylinositol [cytosol] => glucosaminyl-acylphosphatidylinositol [endoplasmic reticulum]

2535. MAR08594
   androsterone [cytosol] <=> androsterone [endoplasmic reticulum]

2536. MAR08715
   retinoyl-glucuronide [endoplasmic reticulum] => retinoyl-glucuronide [cytosol]

2537. MAR08714
   retinoyl-glucuronide [cytosol] => retinoyl-glucuronide [extracellular]

2538. MAR08716
   13-cis-retinoate [cytosol] => 13-cis-retinoate [endoplasmic reticulum]

2539. MAR08719
   13-cis-retinoyl-glucuronide [endoplasmic reticulum] => 13-cis-retinoyl-glucuronide [cytosol] Closed in the default model.

2540. MAR08718
   13-cis-retinoyl-glucuronide [cytosol] => 13-cis-retinoyl-glucuronide [extracellular]

2541. MAR08851
   testosterone glucuronide [cytosol] => testosterone glucuronide [endoplasmic reticulum] Closed in the default model.

2542. MAR08855
   thromboxane A2 [cytosol] => thromboxane A2 [endoplasmic reticulum] Closed in the default model.

2543. MAR08906
   4-hydroxy-17beta-estradiol [cytosol] => 4-hydroxy-17beta-estradiol [endoplasmic reticulum] Closed in the default model.

2544. MAR08919
   mannose [endoplasmic reticulum] => mannose [cytosol]

2545. MAR09625
   1,2-diacylglycerol-LD-PE pool [endoplasmic reticulum] => 1,2-diacylglycerol-LD-PE pool [cytosol]

2546. MAR09627
   LacCer pool [endoplasmic reticulum] <=> LacCer pool [cytosol]

2547. MAR09640
   LacCer pool [cytosol] <=> LacCer pool [extracellular]

2548. MAR08202
   LacCer pool [cytosol] <=> LacCer pool [lysosome]

2549. MAR08145
   LacCer pool [cytosol] <=> LacCer pool [Golgi apparatus]

2550. MAR09628
   GSSG [endoplasmic reticulum] <=> GSSG [cytosol]

2551. Oxidized Glutathione Irreversible Active Transport (Rbc)
   ATP [cytosol] + GSSG [cytosol] + H2O [cytosol] => ADP [cytosol] + GSSG [extracellular] + H+ [cytosol] + Pi [cytosol]
   Evidence: PMID 21749716

2552. MAR09629
   gpi_sig [endoplasmic reticulum] <=> gpi_sig [cytosol]

2553. MAR09635
   gpi_sig [cytosol] <=> gpi_sig [extracellular]

2554. MAR09630
   m3gacpail_prot heparan sulfate [endoplasmic reticulum] <=> m3gacpail_prot heparan sulfate [cytosol]

2555. MAR09658
   m3gacpail_prot heparan sulfate [cytosol] <=> m3gacpail_prot heparan sulfate [extracellular]

2556. MAR09631
   mem2emgacpail_prot heparan sulfate [endoplasmic reticulum] <=> mem2emgacpail_prot heparan sulfate [cytosol]

2557. MAR09663
   mem2emgacpail_prot heparan sulfate [cytosol] <=> mem2emgacpail_prot heparan sulfate [extracellular]

2558. MAR09632
   dem2emgacpail_prot heparan sulfate [endoplasmic reticulum] <=> dem2emgacpail_prot heparan sulfate [cytosol]

2559. MAR09654
   dem2emgacpail_prot heparan sulfate [cytosol] <=> dem2emgacpail_prot heparan sulfate [extracellular]

2560. MAR09633
   dgpi_prot heparan sulfate [endoplasmic reticulum] <=> dgpi_prot heparan sulfate [cytosol]

2561. MAR09653
   dgpi_prot heparan sulfate [cytosol] <=> dgpi_prot heparan sulfate [extracellular]

2562. MAR09634
   ethanolamine-phosphate [endoplasmic reticulum] <=> ethanolamine-phosphate [cytosol]

2563. Transport of Ethanolamine Phosphate
   ethanolamine-phosphate [extracellular] <=> ethanolamine-phosphate [cytosol]

2564. MAR09716
   deoxycholoyl-CoA [endoplasmic reticulum] <=> deoxycholoyl-CoA [cytosol]

2565. MAR09724
   phosphatidate-LD-PC pool [endoplasmic reticulum] => phosphatidate-LD-PC pool [cytosol] Closed in the default model.

2566. MAR09732
   glycophosphatidylinositol-(GPI)-anchored-protein-precursor [endoplasmic reticulum] <=> glycophosphatidylinositol-(GPI)-anchored-protein-precursor [cytosol]

2567. MAR09731
   glycophosphatidylinositol-(GPI)-anchored-protein-precursor [cytosol] <=> glycophosphatidylinositol-(GPI)-anchored-protein-precursor [extracellular]

2568. 10-Formyltetrahydrofolate Mitochondrial Transport via Diffusion
   10-formyl-THF [cytosol] => 10-formyl-THF [mitochondria]
   Evidence: PMID 11375437 Closed in the default model.

2569. 5-Hydroxy-L-Tryptophan Secretion via Secretory Vesicle (ATP Driven), EC 1.13.11.52
   5-hydroxy-L-tryptophan [cytosol] + ATP [cytosol] + H2O [cytosol] => 5-hydroxy-L-tryptophan [extracellular] + ADP [cytosol] + H+ [cytosol] + Pi [cytosol]
   Genes: SLC18A1 or SLC18A2
   Evidence: PMID 12827358, 15383652 Closed in the default model.

2570. Cholesterol Precursor Intracellular Transport
   provitamin D3 [endoplasmic reticulum] => provitamin D3 [cytosol] Closed in the default model.

2571. Transport of Cholesta-5, 7-Dien-3Beta-Ol, Active Transport, EC 3.1.1.4
   ATP [cytosol] + H2O [cytosol] + provitamin D3 [cytosol] => ADP [cytosol] + H+ [cytosol] + Pi [cytosol] + provitamin D3 [extracellular] Closed in the default model.

2572. Transport of Cholesta-5, 7-Dien-3Beta-Ol, Diffusion, EC 3.1.1.4
   provitamin D3 [cytosol] <=> provitamin D3 [extracellular]

2573. Acetyl Coenzyme A Transport
   acetyl-CoA [cytosol] <=> acetyl-CoA [endoplasmic reticulum]
   Genes: SLC33A1

2574. Fatty Acid Intracellular Transport
   (7Z,10Z,13Z,16Z)-docosatetraenoyl-CoA [cytosol] <=> (7Z,10Z,13Z,16Z)-docosatetraenoyl-CoA [peroxisome]

2575. Adrenaline Secretion via Secretory Vesicle (ATP Driven)
   adrenaline [cytosol] + ATP [cytosol] + H2O [cytosol] => ADP [cytosol] + adrenaline [extracellular] + H+ [cytosol] + Pi [cytosol]
   Genes: SLC18A1 or SLC18A2
   Evidence: PMID 12827358, 15383652 Closed in the default model.

2576. V-Type ATPase, H+ Transporting, Lysosomal, EC 3.6.3.14
   ATP [cytosol] + H2O [cytosol] => ADP [cytosol] + H+ [lysosome] + Pi [cytosol]
   Genes: ((ATP6V0A4 and ATP6V0E1 and ATP6V0B and ATP6V0D2 and ATP6V0C) or (ATP6V0E1 and ATP6V0B and ATP6V0D2 and ATP6V0A2 and ATP6V0C) or (ATP6V0A4 and ATP6V0E1 and ATP6V0B and ATP6V0D1 and ATP6V0C) or (ATP6V0A1 and ATP6V0E1 and ATP6V0B and ATP6V0D2 and ATP6V0C) or (ATP6V0A1 and ATP6V0E1 and ATP6V0B and ATP6V0D1 and ATP6V0C) or (TCIRG1 and ATP6V0E1 and ATP6V0B and ATP6V0D1 and ATP6V0C) or (ATP6V0E1 and ATP6V0B and ATP6V0D1 and ATP6V0A2 and ATP6V0C) or (TCIRG1 and ATP6V0E1 and ATP6V0B and ATP6V0D2 and ATP6V0C)) and ((ATP6V1H and ATP6V1D and ATP6V1A and ATP6V1F and ATP6V1G1 and ATP6V1B2 and ATP6V1C1 and ATP6V1E2) or (ATP6V1H and ATP6V1D and ATP6V1A and ATP6V1B1 and ATP6V1F and ATP6V1G1 and ATP6V1C1 and ATP6V1E2) or (ATP6V1H and ATP6V1D and ATP6V1A and ATP6V1F and ATP6V1G1 and ATP6V1C2 and ATP6V1B2 and ATP6V1E2) or (ATP6V1H and ATP6V1D and ATP6V1A and ATP6V1F and ATP6V1E1 and ATP6V1G1 and ATP6V1B2 and ATP6V1C1) or (ATP6V1H and ATP6V1D and ATP6V1A and ATP6V1B1 and ATP6V1F and ATP6V1E1 and ATP6V1G1 and ATP6V1C1) or (ATP6V1H and ATP6V1D and ATP6V1A and ATP6V1F and ATP6V1B2 and ATP6V1C1 and ATP6V1G2 and ATP6V1E2) or (ATP6V1H and ATP6V1D and ATP6V1A and ATP6V1F and ATP6V1C2 and ATP6V1B2 and ATP6V1G2 and ATP6V1E2) or (ATP6V1H and ATP6V1D and ATP6V1A and ATP6V1F and ATP6V1E1 and ATP6V1B2 and ATP6V1C1 and ATP6V1G2) or (ATP6V1H and ATP6V1D and ATP6V1A and ATP6V1B1 and ATP6V1F and ATP6V1E1 and ATP6V1G3 and ATP6V1C1) or (ATP6V1H and ATP6V1D and ATP6V1A and ATP6V1F and ATP6V1C2 and ATP6V1B2 and ATP6V1G3 and ATP6V1E2) or (ATP6V1H and ATP6V1D and ATP6V1A and ATP6V1B1 and ATP6V1F and ATP6V1E1 and ATP6V1C2 and ATP6V1G2) or (ATP6V1H and ATP6V1D and ATP6V1A and ATP6V1B1 and ATP6V1F and ATP6V1C2 and ATP6V1G2 and ATP6V1E2) or (ATP6V1H and ATP6V1D and ATP6V1A and ATP6V1B1 and ATP6V1F and ATP6V1E1 and ATP6V1C1 and ATP6V1G2) or (ATP6V1H and ATP6V1D and ATP6V1A and ATP6V1F and ATP6V1B2 and ATP6V1G3 and ATP6V1C1 and ATP6V1E2) or (ATP6V1H and ATP6V1D and ATP6V1A and ATP6V1F and ATP6V1E1 and ATP6V1B2 and ATP6V1G3 and ATP6V1C1) or (ATP6V1H and ATP6V1D and ATP6V1A and ATP6V1B1 and ATP6V1F and ATP6V1C1 and ATP6V1G2 and ATP6V1E2) or (ATP6V1H and ATP6V1D and ATP6V1A and ATP6V1B1 and ATP6V1F and ATP6V1G3 and ATP6V1C1 and ATP6V1E2) or (ATP6V1H and ATP6V1D and ATP6V1A and ATP6V1F and ATP6V1E1 and ATP6V1C2 and ATP6V1B2 and ATP6V1G3) or (ATP6V1H and ATP6V1D and ATP6V1A and ATP6V1F and ATP6V1E1 and ATP6V1C2 and ATP6V1B2 and ATP6V1G2) or (ATP6V1H and ATP6V1D and ATP6V1A and ATP6V1B1 and ATP6V1F and ATP6V1E1 and ATP6V1C2 and ATP6V1G3) or (ATP6V1H and ATP6V1D and ATP6V1A and ATP6V1B1 and ATP6V1F and ATP6V1C2 and ATP6V1G3 and ATP6V1E2) or (ATP6V1H and ATP6V1D and ATP6V1A and ATP6V1B1 and ATP6V1F and ATP6V1G1 and ATP6V1C2 and ATP6V1E2) or (ATP6V1H and ATP6V1D and ATP6V1A and ATP6V1B1 and ATP6V1F and ATP6V1E1 and ATP6V1G1 and ATP6V1C2) or (ATP6V1H and ATP6V1D and ATP6V1A and ATP6V1F and ATP6V1E1 and ATP6V1G1 and ATP6V1C2 and ATP6V1B2))
   Evidence: PMID 10224039, 12628346

2577. Benzoate Transport (Diffusion), EC 3.5.1.6
   benzoate [extracellular] <=> benzoate [cytosol]

2578. Benzene Transporter, Endoplasmic Reticulum
   benzoate [cytosol] <=> benzoate [endoplasmic reticulum]

2579. Intracellular Transport of Benzoate
   benzoate [cytosol] <=> benzoate [mitochondria]

2580. Intracellular Transport, EC 1.1.1.197
   CDP-diacylglycerol-LD-PI pool [cytosol] => CDP-diacylglycerol-LD-PI pool [mitochondria] Closed in the default model.

2581. Fatty Acid Intracellular Transport
   (7Z,10Z,13Z,16Z,19Z)-docosapentaenoyl-CoA [cytosol] => (7Z,10Z,13Z,16Z,19Z)-docosapentaenoyl-CoA [peroxisome] Closed in the default model.

2582. Crmp Hs Transport, EC 2.7.7.15
   ceramide-1P pool [cytosol] => ceramide-1P pool [extracellular]
   Evidence: PMID 15585321 Closed in the default model.

2583. Carnitine Transport Peroxisome to Mitochondria
   4,8-dimethylnonanoylcarnitine [peroxisome] => 4,8-dimethylnonanoylcarnitine [mitochondria]
   Evidence: PMID 12814641, 15464416 Closed in the default model.

2584. Bile Acid Intracellular Transport, EC 1.14.19.1
   glycochenodeoxycholate [peroxisome] <=> glycochenodeoxycholate [cytosol]

2585. MAR01859
   glycochenodeoxycholate [cytosol] + lepidimoide [cytosol] => glycochenodeoxycholate [extracellular] + lepidimoide [extracellular] Closed in the default model.

Subsystem: Transport reactions